Threonine and Lysine Metabolism in Streptomyces coelicolor A3(2)
Subsystem of Sco (Streptomyces_coelicolor-GEM), a genome-scale metabolic model of Streptomyces coelicolor A3(2). It holds 30 reactions and 52 genes.

1. L-2-amino-3-oxobutanoate decarboxylation (spontaneous) (AOBUTDs), EC 1.1.1.381
   H+ + L-2-Amino-3-oxobutanoate => CO2 + Aminoacetone  (cytoplasm)

2. aspartate kinase (ASPK), EC 2.7.2.4
   L-Aspartate + ATP <=> ADP + 4-Phospho-L-aspartate  (cytoplasm)
   Genes: SCO3615

3. aspartate-semialdehyde dehydrogenase (ASAD), EC 1.2.1.11
   NADP+ + Phosphate + L-Aspartate 4-semialdehyde <=> NADPH + H+ + 4-Phospho-L-aspartate  (cytoplasm)
   Genes: SCO2640 or SCO3614

4. 3-hydroxyacyl-CoA dehydratase (3-hydroxybutanoyl-CoA) (ECOAH1), EC 4.2.1.17
   (S)-3-Hydroxybutanoyl-CoA <=> H2O + Crotonoyl-CoA  (cytoplasm)
   Genes: SCO6732 or SCO4384

5. homoserine dehydrogenase (NADPH) (HSDy), EC 1.1.1.3
   NADP+ + L-Homoserine <=> NADPH + H+ + L-Aspartate 4-semialdehyde  (cytoplasm)
   Genes: SCO0420 or SCO5354

6. dihydrodipicolinate synthase (DHDPS), EC 4.2.1.52
   Pyruvate + L-Aspartate 4-semialdehyde => H+ + 2 H2O + 2,3-Dihydrodipicolinate  (cytoplasm)
   Genes: SCO1889 or SCO1912 or SCO5744 or SCO6292

7. dihydrodipicolinate reductase (NADPH) (DHDPRy), EC 1.3.1.26
   NADPH + H+ + 2,3-Dihydrodipicolinate => NADP+ + 2,3,4,5-Tetrahydrodipicolinate  (cytoplasm)
   Genes: SCO5739

8. tetrahydrodipicolinate succinylase (THDPS), EC 2.3.1.117
   H2O + Succinyl-CoA + 2,3,4,5-Tetrahydrodipicolinate => CoA + N-Succinyl-2-L-amino-6-oxoheptanedioate  (cytoplasm)
   Genes: SCO1916

9. succinyldiaminopimelate transaminase (SDPTA), EC 2.6.1.17
   2-Oxoglutarate + N-Succinyl-LL-2,6-diaminoheptanedioate <=> L-Glutamate + N-Succinyl-2-L-amino-6-oxoheptanedioate  (cytoplasm)
   Genes: SCO1577

10. 5-aminopentanoate:2-oxoglutarate aminotransferase (APTNAT), EC 2.6.1.48
   2-Oxoglutarate + 5-Aminopentanoate <=> L-Glutamate + 5-Oxopentanoate  (cytoplasm)

11. alpha-aminoadipate aminotransferase;L-2-aminoadipate aminotransferase;2-aminoadipate-2-oxoglutarate aminotransferase (2-AMINOADIPATE-AMINOTRANSFERASE-RXN), EC 2.6.1.39
   2-Oxoglutarate + L-2-aminoadipate <=> L-Glutamate + 2-Oxoadipate  (cytoplasm)
   Genes: SCO3306 or SCO1417

12. 2-Oxoadipate:lipoamde 2-oxidoreductase(decarboxylating and acceptor-succinylating) (2OXOADOX), EC 1.2.4.2
   CoA + NAD+ + 2-Oxoadipate => NADH + CO2 + Glutaryl-CoA  (cytoplasm)
   Genes: (SCO5281 and SCO2181 and SCO0884) or (SCO5281 and SCO2181 and SCO2180) or (SCO5281 and SCO2181 and SCO4919) or (SCO5281 and SCO7123 and SCO0884) or (SCO5281 and SCO7123 and SCO2180) or (SCO5281 and SCO7123 and SCO4919)

13. glutaryl-CoA dehydrogenase (citosol) (GLUTCOADHc), EC 1.3.99.7
   H+ + FAD + Glutaryl-CoA => CO2 + FADH2 + Crotonoyl-CoA  (cytoplasm)
   Genes: SCO1750

14. acetyl-diaminopimelate aminotransferase (RXN-4822)
   L-Glutamate + L-2-acetamido-6-oxoheptanedioate => 2-Oxoglutarate + N-acetyl-L,L-2,6-diaminopimelate  (cytoplasm)
   Genes: SCO5941

15. Cadaverine aminotranferase (DAPAT)
   2-Oxoglutarate + 1,5-Diaminopentane => H+ + H2O + L-Glutamate + Piperideine  (cytoplasm)

16. Piperideine dehydrogenase (PPRDNDH), EC 1.5.1
   2 H2O + NAD+ + Piperideine => H+ + NADH + 5-Aminopentanoate  (cytoplasm)

17. glutarate-semialdehyde:NAD+ oxidoreductase (OXPTNDH), EC 1.2.1.20
   H2O + NAD+ + 5-Oxopentanoate <=> 2 H+ + NADH + Glutarate  (cytoplasm)
   Genes: SCO1204 or SCO1612 or SCO1706 or SCO3420 or SCO3486 or SCO4780 or SCO5666 or SCO5679 or SCO6441 or SCO6793 or SCO7035 or SCO7139

18. glutaryl-CoA synthetase (GLCOAS), EC 6.2.1.6
   CoA + ATP + Glutarate => ADP + Phosphate + Glutaryl-CoA  (cytoplasm)

19. succinyl-CoA-glutarate CoA-transferase (RXN-14724), EC 2.8.3.13
   Succinyl-CoA + Glutarate => Succinate + Glutaryl-CoA  (cytoplasm)
   Genes: SCO0362 or SCO3130
   Evidence: PMID 1610380

20. glutarate semialdehyde dehydrogenase (RXN-8182)
   NADP+ + H2O + 5-Oxopentanoate => NADPH + 2 H+ + Glutarate  (cytoplasm)
   Genes: SCO7035

21. tetrahydrodipicolinate acetyltransferase (2.3.1.89-RXN), EC 2.3.1.89
   H2O + Acetyl-CoA + 2,3,4,5-Tetrahydrodipicolinate => CoA + L-2-acetamido-6-oxoheptanedioate  (cytoplasm)
   Genes: SCO3636

22. homoserine kinase (HSK), EC 2.7.1.39
   ATP + L-Homoserine => H+ + ADP + O-Phospho-L-homoserine  (cytoplasm)
   Genes: SCO5356

23. threonine synthase (THRS), EC 4.2.3.1
   H2O + O-Phospho-L-homoserine => Phosphate + L-Threonine  (cytoplasm)
   Genes: SCO4293 or SCO5355

24. Threonine aldolase (THRAi), EC 4.1.2.5
   L-Threonine => Acetaldehyde + Glycine  (cytoplasm)
   Genes: SCO1087 or SCO4837 or SCO5470 or SCO5364

25. succinyl-diaminopimelate desuccinylase (SDPDS), EC 3.5.1.18
   H2O + N-Succinyl-LL-2,6-diaminoheptanedioate => Succinate + LL-2,6-Diaminoheptanedioate  (cytoplasm)
   Genes: SCO5139

26. diaminopimelate epimerase (DAPE), EC 5.1.1.7
   LL-2,6-Diaminoheptanedioate <=> meso-2,6-Diaminoheptanedioate  (cytoplasm)
   Genes: SCO5793

27. diaminopimelate decarboxylase (DAPDC), EC 4.1.1.20
   H+ + meso-2,6-Diaminoheptanedioate => CO2 + L-Lysine  (cytoplasm)
   Genes: SCO5353 or SCO6438

28. lysine decarboxylase (LYSDC), EC 4.1.1.18
   H+ + L-Lysine => CO2 + 1,5-Diaminopentane  (cytoplasm)
   Genes: SCO7311

29. L-allo-Threonine Aldolase (THRA2i), EC 4.1.2.5
   L-Allo-threonine => Acetaldehyde + Glycine  (cytoplasm)
   Genes: SCO1087 or SCO4837 or SCO5470 or SCO5364

30. 3-keto-5-aminohexanoate cleavage enzyme;3-keto,5-aminohexanoate cleavage enzyme (R125-RXN), EC 2.3.1.247
   Acetyl-CoA + (S)-5-amino-3-oxohexanoate <=> Acetoacetate + (S)-3-aminobutanoyl-CoA  (cytoplasm)
   Genes: SCO6298